One subsystem of KBase model GCF_000011065.1, a genome-scale metabolic model of Bacteroides thetaiotaomicron VPI-5482: 7 reactions and 7 genes.
The model file names no subsystems; reactions are grouped by the subsystem or pathway that their identifiers have in BiGG, VMH, KEGG or MetaCyc, so a group may be only a fragment of its pathway.

reaction | equation | compartment | EC | gene rule | PMID
hydrogenase (ubiquinone-8: 2 protons) | 2 H+ [cytosol] + H2 [cytosol] + Ubiquinone-8 [cytosol] → 2 H+ [extracellular space] + Ubiquinol-8 [cytosol] | several | 1.18.99.1 | BT_1210 | -
succinate dehyrdogenase | FADH2 + Ubiquinone-8 → FAD + H+ + Ubiquinol-8 | cytosol | - | BT_3054 and BT_3055 | -
quinone reductase | NADH + H+ + 2-Demethylmenaquinone 8 → NAD + 2-Demethylmenaquinol 8 | cytosol | 1.6.5.2, 1.6.5.3 | BT_1537 | -
NADH dehydrogenase (demethylmenaquinone-8 & 2.8 protons) | NADH [cytosol] + 3.8 H+ [cytosol] + 2-Demethylmenaquinone 8 [cytosol] ⇌ NAD [cytosol] + 2.8 H+ [extracellular space] + 2-Demethylmenaquinol 8 [cytosol] | several | 1.6.5.3 | BT_0217 | -
NADH dehydrogenase (menaquinone-8 & 0 protons) | NADH + H+ + Menaquinone 8 → NAD + Menaquinol 8 | cytosol | 1.6.5.3 | BT_1537 | -
cytochrome oxidase bd (menaquinol-8: 2 protons) | 0.5 O2 [cytosol] + 2 H+ [cytosol] + Menaquinol 8 [cytosol] → H2O [cytosol] + 2 H+ [extracellular space] + Menaquinone 8 [cytosol] | several | - | BT_1210 or BT_1209 or BT_3053 | -
NADH dehydrogenase (menaquinone-8 & 2 protons) | NADH [cytosol] + 3 H+ [cytosol] + Menaquinone 8 [cytosol] → NAD [cytosol] + 2 H+ [extracellular space] + Menaquinol 8 [cytosol] | several | 1.6.5.3 | BT_0217 | -

Subsystem: Oxidative Phosphorylation